One subsystem of AGORA2 Escherichia coli O157 H7 str FRIK2000, a genome-scale metabolic model of Escherichia coli O157 H7 str FRIK2000, version 2.01: 190 reactions and 30 genes (part 2 of 2).

reaction | equation | compartment | EC | gene rule | PMID
anteisoheptadecanoyl-CDPdiacylglycerolsn-glycerol-3-phosphate 3-phosphatidyltransferase | CDP-1,2-dianteisoheptadecanoylglycerol (14-methyl-hexadecanoyl, anteiso-C17) + Glycerol 3-phosphate → CMP + H+ + Phosphatidylglycerophosphate (14-methyl-hexadecanoyl, anteiso-C17) | cytosol | 2.7.8.5 | MBRIFRIK2000_RS0123830 or MBRIFRIK2000_RS0107065 | -
anteisoheptadecanoyl-Phosphatidylglycerophosphate phosphohydrolase | H2O + Phosphatidylglycerophosphate (14-methyl-hexadecanoyl, anteiso-C17) → Phosphatidylglycerol (14-methyl-hexadecanoyl, anteiso-C17) + phosphate | cytosol | 3.1.3.27 | MBRIFRIK2000_RS0104730 or MBRIFRIK2000_RS0106620 | -
anteisoheptadecanoyl-CDPdiacylglycerol-serine O-phosphatidyltransferase | CDP-1,2-dianteisoheptadecanoylglycerol (14-methyl-hexadecanoyl, anteiso-C17) + L-serine → CMP + H+ + Phosphatidylserine (14-methyl-hexadecanoyl, anteiso-C17) | cytosol | 2.7.8.8 | MBRIFRIK2000_RS0100020 | -
anteisoheptadecanoyl-phosphatidylserine decarboxylase | H+ + Phosphatidylserine (14-methyl-hexadecanoyl, anteiso-C17) → CO2 + Phosphatidylethanolamine (14-methyl-hexadecanoyl, anteiso-C17) | cytosol | 4.1.1.65 | MBRIFRIK2000_RS0111935 | -
isotetradecanoyl-glycerol-3-phosphate O-acyltransferase | Glycerol 3-phosphate + H+ + fa1coa,Iso-C14:0 CoA Isotetradecanoyl-CoA → 1-isotetradecanoyl-sn-glycerol 3-phosphate (12-methyl-tridecanoyl, iso-C14) + CoA | cytosol | 2.3.1.15 | MBRIFRIK2000_RS0102390 or (MBRIFRIK2000_RS0120795 and MBRIFRIK2000_RS0126205) | -
isotetradecanoyl-1-acylglycerol-3-phosphate O-acyltransferase | 1-isotetradecanoyl-sn-glycerol 3-phosphate (12-methyl-tridecanoyl, iso-C14) + fa1coa,Iso-C14:0 CoA Isotetradecanoyl-CoA → CoA + H+ + 1,2-diisotetradecanoyl-sn-glycerol 3-phosphate (12-methyl-tridecanoyl, iso-C14) | cytosol | 2.3.1.51 | MBRIFRIK2000_RS0126015 | -
isotetradecanoyl-phosphatidate cytidylyltransferase | CTP + H+ + 1,2-diisotetradecanoyl-sn-glycerol 3-phosphate (12-methyl-tridecanoyl, iso-C14) → CDP-1,2-diisotetradecanoylglycerol (12-methyl-tridecanoyl, iso-C14) + Diphosphate | cytosol | 2.7.7.41 | MBRIFRIK2000_RS0107070 or MBRIFRIK2000_RS0120415 | -
isotetradecanoyl-CDPdiacylglycerolsn-glycerol-3-phosphate 3-phosphatidyltransferase | CDP-1,2-diisotetradecanoylglycerol (12-methyl-tridecanoyl, iso-C14) + Glycerol 3-phosphate → CMP + H+ + Phosphatidylglycerophosphate (12-methyltridecanoyl, iso-C14) | cytosol | 2.7.8.5 | MBRIFRIK2000_RS0123830 or MBRIFRIK2000_RS0107065 | -
isotetradecanoyl-Phosphatidylglycerophosphate phosphohydrolase | H2O + Phosphatidylglycerophosphate (12-methyltridecanoyl, iso-C14) → Phosphatidylglycerol (12-methyltridecanoyl, iso-C14) + phosphate | cytosol | 3.1.3.27 | MBRIFRIK2000_RS0104730 or MBRIFRIK2000_RS0106620 | -
isotetradecanoyl-CDPdiacylglycerol-serine O-phosphatidyltransferase | CDP-1,2-diisotetradecanoylglycerol (12-methyl-tridecanoyl, iso-C14) + L-serine → CMP + H+ + Phosphatidylserine (12-methyl-tridecanoyl, iso-C14) | cytosol | 2.7.8.8 | MBRIFRIK2000_RS0100020 | -
isotetradecanoyl-phosphatidylserine decarboxylase | H+ + Phosphatidylserine (12-methyl-tridecanoyl, iso-C14) → CO2 + Phosphatidylethanolamine (12-methyl-tridecanoyl, iso-C14) | cytosol | 4.1.1.65 | MBRIFRIK2000_RS0111935 | -
isopentadecanoyl-glycerol-3-phosphate O-acyltransferase | Glycerol 3-phosphate + H+ + fa3coa,Iso-C15:0 CoA Isopentadecanoyl-CoA → 1-isopentadecanoyl-sn-glycerol 3-phosphate (13-methyl-tetradecanoyl, iso-C15) + CoA | cytosol | 2.3.1.15 | MBRIFRIK2000_RS0102390 or (MBRIFRIK2000_RS0126205 and MBRIFRIK2000_RS0120795) | -
isopentadecanoyl-1-acylglycerol-3-phosphate O-acyltransferase | 1-isopentadecanoyl-sn-glycerol 3-phosphate (13-methyl-tetradecanoyl, iso-C15) + fa3coa,Iso-C15:0 CoA Isopentadecanoyl-CoA → CoA + H+ + 1,2-diisopentadecanoyl-sn-glycerol 3-phosphate (13-methyl-tetradecanoyl, iso-C15) | cytosol | 2.3.1.51 | MBRIFRIK2000_RS0126015 | -
isopentadecanoyl-phosphatidate cytidylyltransferase | CTP + H+ + 1,2-diisopentadecanoyl-sn-glycerol 3-phosphate (13-methyl-tetradecanoyl, iso-C15) → CDP-1,2-diisopentadecanoylglycerol (13-methyl-tetradecanoyl, iso-C15) + Diphosphate | cytosol | 2.7.7.41 | MBRIFRIK2000_RS0120415 or MBRIFRIK2000_RS0107070 | -
isopentadecanoyl-CDPdiacylglycerolsn-glycerol-3-phosphate 3-phosphatidyltransferase | CDP-1,2-diisopentadecanoylglycerol (13-methyl-tetradecanoyl, iso-C15) + Glycerol 3-phosphate → CMP + H+ + Phosphatidylglycerophosphate (13-methyltetradecanoyl, iso-C15) | cytosol | 2.7.8.5 | MBRIFRIK2000_RS0123830 or MBRIFRIK2000_RS0107065 | -
isopentadecanoyl-Phosphatidylglycerophosphate phosphohydrolase | H2O + Phosphatidylglycerophosphate (13-methyltetradecanoyl, iso-C15) → Phosphatidylglycerol (13-methyltetradecanoyl, iso-C15) + phosphate | cytosol | 3.1.3.27 | MBRIFRIK2000_RS0104730 or MBRIFRIK2000_RS0106620 | -
isopentadecanoyl-CDPdiacylglycerol-serine O-phosphatidyltransferase | CDP-1,2-diisopentadecanoylglycerol (13-methyl-tetradecanoyl, iso-C15) + L-serine → CMP + H+ + Phosphatidylserine (13-methyl-tetradecanoyl, iso-C15) | cytosol | 2.7.8.8 | MBRIFRIK2000_RS0100020 | -
isopentadecanoyl-phosphatidylserine decarboxylase | H+ + Phosphatidylserine (13-methyl-tetradecanoyl, iso-C15) → CO2 + Phosphatidylethanolamine (13-methyl-tetradecanoyl, iso-C15) | cytosol | 4.1.1.65 | MBRIFRIK2000_RS0111935 | -
isohexadecanoyl-glycerol-3-phosphate O-acyltransferase | Glycerol 3-phosphate + H+ + fa6coa,Iso-C16:0 CoA Isohexadecanoyl-CoA → 1-isohexadecanoyl-sn-glycerol 3-phosphate (14-methyl-pentadecanoyl, iso-C16) + CoA | cytosol | 2.3.1.15 | MBRIFRIK2000_RS0102390 or (MBRIFRIK2000_RS0126205 and MBRIFRIK2000_RS0120795) | -
isohexadecanoyl-1-acylglycerol-3-phosphate O-acyltransferase | 1-isohexadecanoyl-sn-glycerol 3-phosphate (14-methyl-pentadecanoyl, iso-C16) + fa6coa,Iso-C16:0 CoA Isohexadecanoyl-CoA → CoA + H+ + 1,2-diisohexadecanoyl-sn-glycerol 3-phosphate (14-methyl-pentadecanoyl, iso-C16) | cytosol | 2.3.1.51 | MBRIFRIK2000_RS0126015 | -
isohexadecanoyl-phosphatidate cytidylyltransferase | CTP + H+ + 1,2-diisohexadecanoyl-sn-glycerol 3-phosphate (14-methyl-pentadecanoyl, iso-C16) → CDP-1,2-diisohexadecanoylglycerol (14-methyl-pentadecanoyl, iso-C16) + Diphosphate | cytosol | 2.7.7.41 | MBRIFRIK2000_RS0120415 or MBRIFRIK2000_RS0107070 | -
isohexadecanoyl-CDPdiacylglycerolsn-glycerol-3-phosphate 3-phosphatidyltransferase | CDP-1,2-diisohexadecanoylglycerol (14-methyl-pentadecanoyl, iso-C16) + Glycerol 3-phosphate → CMP + H+ + Phosphatidylglycerophosphate (14-methylpentadecanoyl, iso-C16) | cytosol | 2.7.8.5 | MBRIFRIK2000_RS0123830 or MBRIFRIK2000_RS0107065 | -
isohexadecanoyl-Phosphatidylglycerophosphate phosphohydrolase | H2O + Phosphatidylglycerophosphate (14-methylpentadecanoyl, iso-C16) → Phosphatidylglycerol (14-methylpentadecanoyl, iso-C16) + phosphate | cytosol | 3.1.3.27 | MBRIFRIK2000_RS0104730 or MBRIFRIK2000_RS0106620 | -
isohexadecanoyl-CDPdiacylglycerol-serine O-phosphatidyltransferase | CDP-1,2-diisohexadecanoylglycerol (14-methyl-pentadecanoyl, iso-C16) + L-serine → CMP + H+ + Phosphatidylserine (14-methyl-pentadecanoyl, iso-C16) | cytosol | 2.7.8.8 | MBRIFRIK2000_RS0100020 | -
isohexadecanoyl-phosphatidylserine decarboxylase | H+ + Phosphatidylserine (14-methyl-pentadecanoyl, iso-C16) → CO2 + Phosphatidylethanolamine (14-methyl-pentadecanoyl, iso-C16) | cytosol | 4.1.1.65 | MBRIFRIK2000_RS0111935 | -
isoheptadecanoyl-glycerol-3-phosphate O-acyltransferase | Glycerol 3-phosphate + fa11coa, Iso-C17:0 CoA Isoheptadecanoyl-CoA → 1-isoheptadecanoyl-sn-glycerol 3-phosphate (15-methyl-hexadecanoyl, iso-C17) + CoA | cytosol | 2.3.1.15 | MBRIFRIK2000_RS0102390 or (MBRIFRIK2000_RS0126205 and MBRIFRIK2000_RS0120795) | -
isoheptadecanoyl-1-acylglycerol-3-phosphate O-acyltransferase | 1-isoheptadecanoyl-sn-glycerol 3-phosphate (15-methyl-hexadecanoyl, iso-C17) + fa11coa, Iso-C17:0 CoA Isoheptadecanoyl-CoA → CoA + 1,2-diisoheptadecanoyl-sn-glycerol 3-phosphate (15-methyl-hexadecanoyl, iso-C17) | cytosol | 2.3.1.51 | MBRIFRIK2000_RS0126015 | -
isoheptadecanoyl-phosphatidate cytidylyltransferase | CTP + H+ + 1,2-diisoheptadecanoyl-sn-glycerol 3-phosphate (15-methyl-hexadecanoyl, iso-C17) → CDP-1,2-diisoheptadecanoylglycerol (15-methyl-hexadecanoyl, iso-C17) + Diphosphate | cytosol | 2.7.7.41 | MBRIFRIK2000_RS0107070 or MBRIFRIK2000_RS0120415 | -
isoheptadecanoyl-CDPdiacylglycerolsn-glycerol-3-phosphate 3-phosphatidyltransferase | CDP-1,2-diisoheptadecanoylglycerol (15-methyl-hexadecanoyl, iso-C17) + Glycerol 3-phosphate → CMP + H+ + Phosphatidylglycerophosphate (15-methyl-hexadecanoyl, iso-C17) | cytosol | 2.7.8.5 | MBRIFRIK2000_RS0107065 or MBRIFRIK2000_RS0123830 | -
isoheptadecanoyl-Phosphatidylglycerophosphate phosphohydrolase | H2O + Phosphatidylglycerophosphate (15-methyl-hexadecanoyl, iso-C17) → Phosphatidylglycerol (15-methyl-hexadecanoyl, iso-C17) + phosphate | cytosol | 3.1.3.27 | MBRIFRIK2000_RS0104730 or MBRIFRIK2000_RS0106620 | -
isoheptadecanoyl-CDPdiacylglycerol-serine O-phosphatidyltransferase | CDP-1,2-diisoheptadecanoylglycerol (15-methyl-hexadecanoyl, iso-C17) + L-serine → CMP + H+ + Phosphatidylserine (15-methyl-hexadecanoyl, iso-C17) | cytosol | 2.7.8.8 | MBRIFRIK2000_RS0100020 | -
isoheptadecanoyl-phosphatidylserine decarboxylase | H+ + Phosphatidylserine (15-methyl-hexadecanoyl, iso-C17) → CO2 + Phosphatidylethanolamine (15-methyl-hexadecanoyl, iso-C17) | cytosol | 4.1.1.65 | MBRIFRIK2000_RS0111935 | -
Glycerol-3-Phosphate Dehydrogenase (NAD) | Glycerol 3-phosphate + NAD+ ⇌ Dihydroxyacetone phosphate + H+ + NADH | cytosol | 1.1.1.94 | MBRIFRIK2000_RS0106335 | -
Alkaline Phosphatase | Dihydroxyacetone phosphate + H2O → glycerone + phosphate | cytosol | 3.1.3.1 | MBRIFRIK2000_RS0104540 | -
glycerol-3-phosphate dehydrogenase (NADP) | Glycerol 3-phosphate + NADP+ → Dihydroxyacetone phosphate + H+ + NADPH | cytosol | 1.1.1.94 | MBRIFRIK2000_RS0106335 | -
glycerol-3-phosphate dehydrogenase (ubiquinone-8) | Glycerol 3-phosphate + Ubiquinone-8 → Dihydroxyacetone phosphate + Ubiquinol-8 | cytosol | 1.1.99.5 | MBRIFRIK2000_RS0108930 or (MBRIFRIK2000_RS0101695 and MBRIFRIK2000_RS0101690) | -
glycerol-3-phosphate dehydrogenase (menaquinone-8) | Glycerol 3-phosphate + Menaquinone 8 → Dihydroxyacetone phosphate + Menaquinol 8 | cytosol | 1.1.99.5 | MBRIFRIK2000_RS0108930 or (MBRIFRIK2000_RS0101695 and MBRIFRIK2000_RS0101690) | -
glycerol-3-phosphate dehydrogenase (demethylmenaquinone-8) | 2-Demethylmenaquinone 8 + Glycerol 3-phosphate → 2-Demethylmenaquinol 8 + Dihydroxyacetone phosphate | cytosol | 1.1.99.5 | MBRIFRIK2000_RS0108930 or (MBRIFRIK2000_RS0101695 and MBRIFRIK2000_RS0101690) | -
glycerol 3 phosphate dehydrogenase FAD irreversible | FAD + Glycerol 3-phosphate → Dihydroxyacetone phosphate + FADH2 | cytosol | - | MBRIFRIK2000_RS0101690 or MBRIFRIK2000_RS0108930 or MBRIFRIK2000_RS0101695 | -
Phosphatidylserine syntase (n-C14:0) | CDP-1,2-ditetradecanoylglycerol + L-serine → CMP + H+ + phosphatidylserine (ditetradecanoyl, n-C14:0) | cytosol | 2.7.8.8 | MBRIFRIK2000_RS0100020 | -
Phosphatidylserine decarboxylase (n-C14:0) | H+ + phosphatidylserine (ditetradecanoyl, n-C14:0) → CO2 + phosphatidylethanolamine (ditetradecanoyl, n-C14:0) | cytosol | 4.1.1.65 | MBRIFRIK2000_RS0111935 | -
6-carboxyhexanoate-CoA ligase | ATP + CoA + Pimelate → AMP + Pimeloyl-CoA + Diphosphate | cytosol | 6.2.1.14 | - | -
diacylglycerol kinase (n-C12:0) | 1,2-Diacyl-sn-glycerol (didodecanoyl, n-C12:0) + ATP → ADP + H+ + 1,2-didodecanoyl-sn-glycerol 3-phosphate | cytosol | 2.7.1.107 | MBRIFRIK2000_RS0122480 or MBRIFRIK2000_RS0102385 | -
diacylglycerol kinase (n-C14:0) | 1,2-Diacyl-sn-glycerol (ditetradecanoyl, n-C14:0) + ATP → ADP + H+ + 1,2-ditetradecanoyl-sn-glycerol 3-phosphate | cytosol | 2.7.1.107 | MBRIFRIK2000_RS0122480 or MBRIFRIK2000_RS0102385 | -
diacylglycerol kinase (n-C14:1) | 1,2-Diacyl-sn-glycerol (ditetradec-7-enoyl, n-C14:1) + ATP → ADP + H+ + 1,2-ditetradec-7-enoyl-sn-glycerol 3-phosphate | cytosol | 2.7.1.107 | MBRIFRIK2000_RS0122480 or MBRIFRIK2000_RS0102385 | -
diacylglycerol kinase (n-C16:0) | 1,2-Diacyl-sn-glycerol (dihexadecanoyl, n-C16:0) + ATP → ADP + H+ + 1,2-dihexadecanoyl-sn-glycerol 3-phosphate | cytosol | 2.7.1.107 | MBRIFRIK2000_RS0122480 or MBRIFRIK2000_RS0102385 | -
diacylglycerol kinase (n-C16:1) | 1,2-Diacyl-sn-glycerol (dihexadec-9-enoyl, n-C16:1) + ATP → ADP + H+ + 1,2-dihexadec-9-enoyl-sn-glycerol 3-phosphate | cytosol | 2.7.1.107 | MBRIFRIK2000_RS0102385 or MBRIFRIK2000_RS0122480 | -
diacylglycerol kinase (n-C18:0) | 1,2-Diacyl-sn-glycerol (dioctadecanoyl, n-C18:0) + ATP → ADP + H+ + 1,2-dioctadecanoyl-sn-glycerol 3-phosphate | cytosol | 2.7.1.107 | MBRIFRIK2000_RS0122480 or MBRIFRIK2000_RS0102385 | -
diacylglycerol kinase (n-C18:1) | 1,2-Diacyl-sn-glycerol (dioctadec-11-enoyl, n-C18:1) + ATP → ADP + H+ + 1,2-dioctadec-11-enoyl-sn-glycerol 3-phosphate | cytosol | 2.7.1.107 | MBRIFRIK2000_RS0102385 or MBRIFRIK2000_RS0122480 | -
Glycerophosphodiester Phosphodiesterase (Glycerophosphocholine) | sn-Glycero-3-phosphocholine + H2O → Choline + Glycerol 3-phosphate + H+ | cytosol | 3.1.4.2, 3.1.4.46 | MBRIFRIK2000_RS0109055 | -
anteisoheptadecanoyl-Diacylglycerol kinase | 1,2-Dianteisoheptadecanoyl-sn-glycerol + ATP → ADP + H+ + 1,2-dianteisoheptadecanoyl-sn-glycerol 3-phosphate (14-methyl-hexadecanoyl, anteiso-C17) | cytosol | 2.7.1.107 | MBRIFRIK2000_RS0122480 or MBRIFRIK2000_RS0102385 | -
anteisopentadecanoyl-Diacylglycerol kinase | 1,2-Dianteisopentadecanoyl-sn-glycerol + ATP → ADP + H+ + 1,2-dianteisopentadecanoyl-sn-glycerol 3-phosphate (12-methyl-tetradecanoyl, anteiso-C15) | cytosol | 2.7.1.107 | MBRIFRIK2000_RS0122480 or MBRIFRIK2000_RS0102385 | -
isoheptadecanoyl-Diacylglycerol kinase | 1,2-Diisoheptadecanoyl-sn-glycerol + ATP → ADP + H+ + 1,2-diisoheptadecanoyl-sn-glycerol 3-phosphate (15-methyl-hexadecanoyl, iso-C17) | cytosol | 2.7.1.107 | MBRIFRIK2000_RS0122480 or MBRIFRIK2000_RS0102385 | -
isohexadecanoyl-Diacylglycerol kinase | 1,2-Diisohexadecanoyl-sn-glycerol + ATP → ADP + H+ + 1,2-diisohexadecanoyl-sn-glycerol 3-phosphate (14-methyl-pentadecanoyl, iso-C16) | cytosol | 2.7.1.107 | MBRIFRIK2000_RS0122480 or MBRIFRIK2000_RS0102385 | -
isopentadecanoyl-Diacylglycerol kinase | 1,2-Diisopentadecanoyl-sn-glycerol + ATP → ADP + H+ + 1,2-diisopentadecanoyl-sn-glycerol 3-phosphate (13-methyl-tetradecanoyl, iso-C15) | cytosol | 2.7.1.107 | MBRIFRIK2000_RS0102385 or MBRIFRIK2000_RS0122480 | -
isotetradecanoyl-Diacylglycerol kinase | 1,2-Diisotetradecanoyl-sn-glycerol + ATP → ADP + H+ + 1,2-diisotetradecanoyl-sn-glycerol 3-phosphate (12-methyl-tridecanoyl, iso-C14) | cytosol | 2.7.1.107 | MBRIFRIK2000_RS0102385 or MBRIFRIK2000_RS0122480 | -
Lysophospholipase L1 (2-acylglycerophosphoethanolamine, n-C12:0) | 1-Acyl-sn-glycero-3-phosphoethanolamine (n-C12:0) + H2O → laurate + sn-Glycero-3-phosphoethanolamine + H+ | cytosol | 3.1.1.5 | MBRIFRIK2000_RS0113575 | -
Glycerophosphodiester phosphodiesterase (Glycerophosphoethanolamine) | sn-Glycero-3-phosphoethanolamine + H2O → Ethanolamine + Glycerol 3-phosphate + H+ | cytosol | 3.1.4.46 | MBRIFRIK2000_RS0109055 | -
Lysophospholipase L1 (2-acylglycerophosphoethanolamine, n-C14:0) | 1-Acyl-sn-glycero-3-phosphoethanolamine (n-C14:0) + H2O → sn-Glycero-3-phosphoethanolamine + H+ + tetradecanoate (n-C14:0) | cytosol | 3.1.1.5 | MBRIFRIK2000_RS0113575 | -
Lysophospholipase L1 (2-acylglycerophosphoethanolamine, n-C14:1) | 1-Acyl-sn-glycero-3-phosphoethanolamine (n-C14:1) + H2O → sn-Glycero-3-phosphoethanolamine + H+ + tetradecenoate (n-C14:1) | cytosol | 3.1.1.5 | MBRIFRIK2000_RS0113575 | -
Lysophospholipase L1 (2-acylglycerophosphoethanolamine, n-C16:0) | 1-Acyl-sn-glycero-3-phosphoethanolamine (n-C16:0) + H2O → sn-Glycero-3-phosphoethanolamine + H+ + Hexadecanoate (n-C16:0) | cytosol | 3.1.1.5 | MBRIFRIK2000_RS0113575 | -
Lysophospholipase L1 (2-acylglycerophosphoethanolamine, n-C16:1) | 1-Acyl-sn-glycero-3-phosphoethanolamine (n-C16:1) + H2O → sn-Glycero-3-phosphoethanolamine + H+ + Hexadecenoate (n-C16:1) | cytosol | 3.1.1.5 | MBRIFRIK2000_RS0113575 | -
Lysophospholipase L1 (2-acylglycerophosphoethanolamine, n-C18:0) | 1-Acyl-sn-glycero-3-phosphoethanolamine (n-C18:0) + H2O → sn-Glycero-3-phosphoethanolamine + H+ + octadecanoate (n-C18:0) | cytosol | 3.1.1.5 | MBRIFRIK2000_RS0113575 | -
Lysophospholipase L1 (2-acylglycerophosphoethanolamine, n-C18:1) | 1-Acyl-sn-glycero-3-phosphoethanolamine (n-C18:1) + H2O → sn-Glycero-3-phosphoethanolamine + H+ + octadecenoate (n-C18:1) | cytosol | 3.1.1.5 | MBRIFRIK2000_RS0113575 | -
Lysophospholipase L1 (2-acylglycerophosphoglycerol, n-C12:0) | 1-Acyl-sn-glycero-3-phosphoglycerol (n-C12:0) + H2O → laurate + Glycerophosphoglycerol + H+ | cytosol | 3.1.1.5 | MBRIFRIK2000_RS0113575 | -
Glycerophosphodiester phosphodiesterase (Glycerophosphoglycerol) | Glycerophosphoglycerol + H2O → Glycerol 3-phosphate + Glycerol + H+ | cytosol | 3.1.4.46 | MBRIFRIK2000_RS0109055 | -
Lysophospholipase L1 (2-acylglycerophosphoglycerol, n-C14:0) | 1-Acyl-sn-glycero-3-phosphoglycerol (n-C14:0) + H2O → Glycerophosphoglycerol + H+ + tetradecanoate (n-C14:0) | cytosol | 3.1.1.5 | MBRIFRIK2000_RS0113575 | -
Lysophospholipase L1 (2-acylglycerophosphoglycerol, n-C14:1) | 1-Acyl-sn-glycero-3-phosphoglycerol (n-C14:1) + H2O → Glycerophosphoglycerol + H+ + tetradecenoate (n-C14:1) | cytosol | 3.1.1.5 | MBRIFRIK2000_RS0113575 | -
Lysophospholipase L1 (2-acylglycerophosphoglycerol, n-C16:0) | 1-Acyl-sn-glycero-3-phosphoglycerol (n-C16:0) + H2O → Glycerophosphoglycerol + H+ + Hexadecanoate (n-C16:0) | cytosol | 3.1.1.5 | MBRIFRIK2000_RS0113575 | -
Lysophospholipase L1 (2-acylglycerophosphoglycerol, n-C16:1) | 1-Acyl-sn-glycero-3-phosphoglycerol (n-C16:1) + H2O → Glycerophosphoglycerol + H+ + Hexadecenoate (n-C16:1) | cytosol | 3.1.1.5 | MBRIFRIK2000_RS0113575 | -
Lysophospholipase L1 (2-acylglycerophosphoglycerol, n-C18:0) | 1-Acyl-sn-glycero-3-phosphoglycerol (n-C18:0) + H2O → Glycerophosphoglycerol + H+ + octadecanoate (n-C18:0) | cytosol | 3.1.1.5 | MBRIFRIK2000_RS0113575 | -
Lysophospholipase L1 (2-acylglycerophosphoglycerol, n-C18:1) | 1-Acyl-sn-glycero-3-phosphoglycerol (n-C18:1) + H2O → Glycerophosphoglycerol + H+ + octadecenoate (n-C18:1) | cytosol | 3.1.1.5 | MBRIFRIK2000_RS0113575 | -
Lysophospholipase L2 (2-acylglycerophosphotidate, n-C12:0) | 2-dodecanoyl-sn-glycerol 3-phosphate + H2O → laurate + Glycerol 3-phosphate + 2 H+ | cytosol | 3.1.1.5 | MBRIFRIK2000_RS0113575 | -
Lysophospholipase L2 (2-acylglycerophosphotidate, n-C14:0) | 2-tetradecanoyl-sn-glycerol 3-phosphate + H2O → Glycerol 3-phosphate + 2 H+ + tetradecanoate (n-C14:0) | cytosol | 3.1.1.5 | MBRIFRIK2000_RS0113575 | -
Lysophospholipase L2 (2-acylglycerophosphotidate, n-C14:1) | 2-tetradec-7-enoyl-sn-glycerol 3-phosphate + H2O → Glycerol 3-phosphate + 2 H+ + tetradecenoate (n-C14:1) | cytosol | 3.1.1.5 | MBRIFRIK2000_RS0113575 | -
Lysophospholipase L2 (2-acylglycerophosphotidate, n-C16:0) | 2-hexadecanoyl-sn-glycerol 3-phosphate + H2O → Glycerol 3-phosphate + 2 H+ + Hexadecanoate (n-C16:0) | cytosol | 3.1.1.5 | MBRIFRIK2000_RS0113575 | -
Lysophospholipase L2 (2-acylglycerophosphotidate, n-C16:1) | 2-hexadec-9-enoyl-sn-glycerol 3-phosphate + H2O → Glycerol 3-phosphate + 2 H+ + Hexadecenoate (n-C16:1) | cytosol | 3.1.1.5 | MBRIFRIK2000_RS0113575 | -
Lysophospholipase L2 (2-acylglycerophosphotidate, n-C18:0) | 2-octadecanoyl-sn-glycerol 3-phosphate + H2O → Glycerol 3-phosphate + 2 H+ + octadecanoate (n-C18:0) | cytosol | 3.1.1.5 | MBRIFRIK2000_RS0113575 | -
Lysophospholipase L2 (2-acylglycerophosphotidate, n-C18:1) | 2-octadec-11-enoyl-sn-glycerol 3-phosphate + H2O → Glycerol 3-phosphate + 2 H+ + octadecenoate (n-C18:1) | cytosol | 3.1.1.5 | MBRIFRIK2000_RS0113575 | -
Lysophospholipase L2 (2-acylglycerophosphoethanolamine, n-C12:0) | 2-Acyl-sn-glycero-3-phosphoethanolamine (n-C12:0) + H2O → laurate + sn-Glycero-3-phosphoethanolamine + H+ | cytosol | 3.1.1.5 | MBRIFRIK2000_RS0113575 | -
Lysophospholipase L2 (2-acylglycerophosphoethanolamine, n-C14:0) | 2-Acyl-sn-glycero-3-phosphoethanolamine (n-C14:0) + H2O → sn-Glycero-3-phosphoethanolamine + H+ + tetradecanoate (n-C14:0) | cytosol | 3.1.1.5 | MBRIFRIK2000_RS0113575 | -
Lysophospholipase L2 (2-acylglycerophosphoethanolamine, n-C14:1) | 2-Acyl-sn-glycero-3-phosphoethanolamine (n-C14:1) + H2O → sn-Glycero-3-phosphoethanolamine + H+ + tetradecenoate (n-C14:1) | cytosol | 3.1.1.5 | MBRIFRIK2000_RS0113575 | -
Lysophospholipase L2 (2-acylglycerophosphoethanolamine, n-C16:0) | 2-Acyl-sn-glycero-3-phosphoethanolamine (n-C16:0) + H2O → sn-Glycero-3-phosphoethanolamine + H+ + Hexadecanoate (n-C16:0) | cytosol | 3.1.1.5 | MBRIFRIK2000_RS0113575 | -
Lysophospholipase L2 (2-acylglycerophosphoethanolamine, n-C16:1) | 2-Acyl-sn-glycero-3-phosphoethanolamine (n-C16:1) + H2O → sn-Glycero-3-phosphoethanolamine + H+ + Hexadecenoate (n-C16:1) | cytosol | 3.1.1.5 | MBRIFRIK2000_RS0113575 | -
Lysophospholipase L2 (2-acylglycerophosphoethanolamine, n-C18:0) | 2-Acyl-sn-glycero-3-phosphoethanolamine (n-C18:0) + H2O → sn-Glycero-3-phosphoethanolamine + H+ + octadecanoate (n-C18:0) | cytosol | 3.1.1.5 | MBRIFRIK2000_RS0113575 | -
Lysophospholipase L2 (2-acylglycerophosphoethanolamine, n-C18:1) | 2-Acyl-sn-glycero-3-phosphoethanolamine (n-C18:1) + H2O → sn-Glycero-3-phosphoethanolamine + H+ + octadecenoate (n-C18:1) | cytosol | 3.1.1.5 | MBRIFRIK2000_RS0113575 | -
Lysophospholipase L2 (2-acylglycerophosphoglycerol, n-C12:0) | 2-Acyl-sn-glycero-3-phosphoglycerol (n-C12:0) + H2O → laurate + Glycerophosphoglycerol + H+ | cytosol | 3.1.1.5 | MBRIFRIK2000_RS0113575 | -
Lysophospholipase L2 (2-acylglycerophosphoglycerol, n-C14:0) | 2-Acyl-sn-glycero-3-phosphoglycerol (n-C14:0) + H2O → Glycerophosphoglycerol + H+ + tetradecanoate (n-C14:0) | cytosol | 3.1.1.5 | MBRIFRIK2000_RS0113575 | -
Lysophospholipase L2 (2-acylglycerophosphoglycerol, n-C14:1) | 2-Acyl-sn-glycero-3-phosphoglycerol (n-C14:1) + H2O → Glycerophosphoglycerol + H+ + tetradecenoate (n-C14:1) | cytosol | 3.1.1.5 | MBRIFRIK2000_RS0113575 | -
Lysophospholipase L2 (2-acylglycerophosphoglycerol, n-C16:0) | 2-Acyl-sn-glycero-3-phosphoglycerol (n-C16:0) + H2O → Glycerophosphoglycerol + H+ + Hexadecanoate (n-C16:0) | cytosol | 3.1.1.5 | MBRIFRIK2000_RS0113575 | -
Lysophospholipase L2 (2-acylglycerophosphoglycerol, n-C16:1) | 2-Acyl-sn-glycero-3-phosphoglycerol (n-C16:1) + H2O → Glycerophosphoglycerol + H+ + Hexadecenoate (n-C16:1) | cytosol | 3.1.1.5 | MBRIFRIK2000_RS0113575 | -
Lysophospholipase L2 (2-acylglycerophosphoglycerol, n-C18:0) | 2-Acyl-sn-glycero-3-phosphoglycerol (n-C18:0) + H2O → Glycerophosphoglycerol + H+ + octadecanoate (n-C18:0) | cytosol | 3.1.1.5 | MBRIFRIK2000_RS0113575 | -
Lysophospholipase L2 (2-acylglycerophosphoglycerol, n-C18:1) | 2-Acyl-sn-glycero-3-phosphoglycerol (n-C18:1) + H2O → Glycerophosphoglycerol + H+ + octadecenoate (n-C18:1) | cytosol | 3.1.1.5 | MBRIFRIK2000_RS0113575 | -

Subsystem: Glycerophospholipid metabolism